One subsystem of Path2Models BMID000000141519, a genome-scale metabolic model of Escherichia coli O103:H2 (strain 12009 / EHEC): 60 reactions and 86 genes.
The model assigns no subsystems; reactions are grouped by the KEGG pathway of their KEGG reaction, so a group may be only a fragment of its pathway. Arrows are two-way because the pipeline did not curate directions.

reaction | equation | compartment | EC | gene rule | PMID
L-Glutamate:ammonia ligase (ADP-forming) | H(+) + L-glutamine zwitterion + ADP + phosphate <=> NH4(+) + ATP + L-glutamate | intracellular | 6.3.1.2 | ECO103_4301 or ECO103_0461 or ECO103_1654 or MetaCyc_GJA9_4448_MONOMER | -
L-Glutamate:NADP+ oxidoreductase (deaminating) | H2O + NADP(+) + L-glutamate <=> H(+) + NH4(+) + 2-oxoglutarate + NADPH | intracellular | 1.4.1.13, 1.4.1.2, 1.4.1.3, 1.4.1.4 | ECO103_1954 or ECO103_0973 or ECO103_3959 or ECO103_3960 or MetaCyc_GJA9_2005_MONOMER or MetaCyc_GJA9_4097_MONOMER | -
N2-Acetyl-L-ornithine:2-oxoglutarate aminotransferase | 2-oxoglutarate + N(2)-acetyl-L-ornithine zwitterion <=> 2-acetamido-5-oxopentanoate + L-glutamate | intracellular | 2.6.1.11 | ECO103_4078 or MetaCyc_GJA9_1992_MONOMER | -
N-acetyl-L-glutamate-5-semialdehyde:NADP+ 5-oxidoreductase (phosphrylating) | H(+) + N-acetyl-L-gamma-glutamyl phosphate(3-) + NADPH <=> 2-acetamido-5-oxopentanoate + NADP(+) + phosphate | intracellular | 1.2.1.38 | ECO103_4714 or MetaCyc_GJA9_4883_MONOMER | -
(S)-1-pyrroline-5-carboxylate:NADP+ oxidoreductase | 2 H2O + (S)-1-pyrroline-5-carboxylate + NADP(+) <=> H(+) + NADPH + L-glutamate | intracellular | 1.5.1.12 | ECO103_1060 or MetaCyc_GJA9_1092_MONOMER | -
L-Glutamine amidohydrolase | H2O + L-glutamine zwitterion <=> NH4(+) + L-glutamate | intracellular | 1.4.1.13, 1.4.7.1, 3.5.1.2, 3.5.1.38, 4.3.3.6, 6.3.5.4, 6.3.5.5 | ECO103_0461 or ECO103_1654 or ECO103_4301 or MetaCyc_GJA9_33_MONOMER or MetaCyc_GJA9_34_MONOMER or MetaCyc_GJA9_473_MONOMER or MetaCyc_GJA9_691_MONOMER or MetaCyc_GJA9_1700_MONOMER or MetaCyc_GJA9_4097_MONOMER | -
(S)-1-pyrroline-5-carboxylate:NAD+ oxidoreductase | 2 H2O + (S)-1-pyrroline-5-carboxylate + NAD(+) <=> H(+) + NADH(2-) + L-glutamate | intracellular | 1.5.1.-, 1.5.1.12 | ECO103_1060 | -
acetyl-CoA:L-glutamate N-acetyltransferase | H(+) + CoA + N-acetyl-L-glutamate(2-) <=> acetyl-CoA(4-) + L-glutamate | intracellular | 2.1.4.1, 2.3.1.1 | ECO103_3377 or MetaCyc_GJA9_3496_MONOMER | -
acetyl-CoA:putrescine N-acetyltransferase | H(+) + N-acetylputrescinium + CoA <=> putrescine + acetyl-CoA(4-) | intracellular | 2.3.1.57 | ECO103_1723 or MetaCyc_GJA9_1770_MONOMER | -
S-adenosylmethioninamine:putrescine 3-aminopropyltransferase | H(+) + spermidine(3+) + 5'-S-methyl-5'-thioadenosine <=> putrescine + S-adenosylmethioninaminium | intracellular | 2.5.1.16 | ECO103_0121 or MetaCyc_GJA9_122_MONOMER | -
S-adenosyl-L-methionine carboxy-lyase [(5-deoxy-5-adenosyl)(3-aminopropyl)methylsulfonium-forming] | H(+) + S-adenosyl-L-methionine <=> CO(2) + S-adenosylmethioninaminium | intracellular | 4.1.1.50 | ECO103_0120 or MetaCyc_GJA9_121_MONOMER | -
S-adenosylmethioninamine:spermidine 3-aminopropyltransferase | H(+) + 5'-S-methyl-5'-thioadenosine + spermine(4+) <=> spermidine(3+) + S-adenosylmethioninaminium | intracellular | 2.5.1.16, 2.5.1.22 | ECO103_0121 | -
Urea amidohydrolase | 2 H(+) + urea + H2O <=> CO(2) + 2 NH4(+) | intracellular | 3.5.1.5 | ECO103_3797 or ECO103_3798 or ECO103_3799 or MetaCyc_GJA9_3929_MONOMER or MetaCyc_GJA9_3930_MONOMER or MetaCyc_GJA9_3931_MONOMER | -
ATP:carbamate phosphotransferase | 2 H(+) + carbamoyl phosphate(2-) + ADP <=> CO(2) + NH4(+) + ATP | intracellular | 2.7.2.2 | ECO103_0300 or ECO103_0493 or ECO103_3449 or MetaCyc_GJA9_310_MONOMER or MetaCyc_GJA9_505_MONOMER | -
L-arginine carboxy-lyase (agmatine-forming) | H(+) + L-argininium(1+) <=> CO(2) + agmatinium(2+) | intracellular | 4.1.1.19 | ECO103_3518 or ECO103_4869 or MetaCyc_GJA9_5053_MONOMER | -
Agmatine amidinohydrolase | H2O + agmatinium(2+) <=> urea + putrescine | intracellular | 3.5.3.11 | ECO103_3517 or MetaCyc_GJA9_3643_MONOMER | -
L-ornithine carboxy-lyase (putrescine-forming) | H(+) + L-ornithinium(1+) <=> putrescine + CO(2) | intracellular | 4.1.1.17 | ECO103_0687 or ECO103_3548 or MetaCyc_GJA9_708_MONOMER | -
N2-succinyl-L-arginine iminohydrolase (decarboxylating) | 2 H(+) + N(2)-(3-carboxylatopropionyl)-L-arginine(1-) + 2 H2O <=> N(2)-succinyl-L-ornithinate(1-) + CO(2) + 2 NH4(+) | intracellular | 2.6.1.69, 3.5.3.23 | ECO103_1938 or MetaCyc_GJA9_1989_MONOMER | -
Carbon-dioxide:ammonia ligase (ADP-forming,carbamate-phosphorylating) | 3 H(+) + carbamoyl phosphate(2-) + 2 ADP + phosphate <=> CO(2) + NH4(+) + H2O + 2 ATP | intracellular | 6.3.4.16 | ECO103_0300 or ECO103_0493 or ECO103_3449 or MetaCyc_GJA9_33_MONOMER or MetaCyc_GJA9_34_MONOMER | -
R07415 | gamma-L-glutamylputrescinium(1+) + H2O + dioxygen <=> gamma-glutamyl-gamma-aminobutyraldehyde + NH4(+) + hydrogen peroxide | intracellular | 1.4.3.- | ECO103_1465 | -
R07417 | H(+) + H(+) + NADH(2-) + 4-(L-gamma-glutamylamino)butanoate <=> gamma-glutamyl-gamma-aminobutyraldehyde + H2O + NAD(+) | intracellular | 1.2.1.- | ECO103_1464 | -
R07418 | 2 H(+) + 4-(L-gamma-glutamylamino)butanoate + NADPH <=> gamma-glutamyl-gamma-aminobutyraldehyde + H2O + NADP(+) | intracellular | 1.2.1.- | ECO103_1464 | -
L-Proline:NADP+ 5-oxidoreductase | 2 H(+) + (S)-1-pyrroline-5-carboxylate + NADPH <=> L-proline + NADP(+) | intracellular | 1.5.1.2 | ECO103_0361 or ECO103_1060 or MetaCyc_GJA9_371_MONOMER | -
trans-4-Hydroxy-L-proline:NADP+ 5-oxidoreductase | H(+) + H(+) + NADPH + 1-pyrroline-3-hydroxy-5-carboxylate <=> NADP(+) + trans-4-hydroxy-L-proline zwitterion | intracellular | 1.5.1.12, 1.5.1.2 | ECO103_0361 | -
trans-4-Hydroxy-L-proline:NAD+ 5-oxidoreductase | H(+) + H(+) + NADH(2-) + 1-pyrroline-3-hydroxy-5-carboxylate <=> NAD(+) + trans-4-hydroxy-L-proline zwitterion | intracellular | 1.5.1.12, 1.5.1.2 | ECO103_0361 | -
trans-4-Hydroxy-L-proline:(acceptor) oxidoreductase | H(+) + FADH2 + 1-pyrroline-3-hydroxy-5-carboxylate <=> trans-4-hydroxy-L-proline zwitterion + FAD | intracellular | 1.5.-.-, 1.5.1.12, 1.5.99.8 | ECO103_0361 | -
L-Proline:NAD+ 5-oxidoreductase | H(+) + H(+) + NADH(2-) + (S)-1-pyrroline-5-carboxylate <=> L-proline + NAD(+) | intracellular | 1.5.1.2, 1.5.99.8 | ECO103_0361 or ECO103_1060 | -
L-1-Pyrroline-3-hydroxy-5-carboxylate:NAD+ oxidoreductase | 2 H2O + NAD(+) + 1-pyrroline-3-hydroxy-5-carboxylate <=> H(+) + NADH(2-) + 4-hydroxy-L-glutamate(1-) | intracellular | 1.5.1.-, 1.5.1.12 | ECO103_1060 or MetaCyc_GJA9_1092_MONOMER | -
L-1-Pyrroline-3-hydroxy-5-carboxylate:NADP+ oxidoreductase | 2 H2O + NADP(+) + 1-pyrroline-3-hydroxy-5-carboxylate <=> H(+) + 4-hydroxy-L-glutamate(1-) + NADPH | intracellular | 1.5.1.12 | ECO103_1060 | -
L-erythro-4-Hydroxyglutamate:NAD+ oxidoreductase | H2O + L-4-hydroxyglutamate semialdehyde + NAD(+) <=> 2 H(+) + NADH(2-) + 4-hydroxy-L-glutamate(1-) | intracellular | 1.5.1.12, 1.5.99.8 | ECO103_1060 | -
L-erythro-4-hydroxyglutamate:2-oxoglutarate aminotransferase | 2-oxoglutarate + 4-hydroxy-L-glutamate(1-) <=> L-glutamate + D-4-hydroxy-2-oxoglutarate | intracellular | 2.6.1.1, 2.6.1.23 | ECO103_0973 | -
D-4-Hydroxy-2-oxoglutarate glyoxylate-lyase | pyruvate + glyoxylate <=> D-4-hydroxy-2-oxoglutarate | intracellular | 4.1.1.3, 4.1.2.14, 4.1.3.16 | ECO103_2040 | -
D-Aspartate:2-oxoglutarate aminotransferase | 4-hydroxy-L-glutamate(1-) + oxaloacetate <=> D-4-hydroxy-2-oxoglutarate + D-aspartate(1-) | intracellular | 2.6.1.21 | ECO103_0973 | -
N2-succinyl-L-ornithine:2-oxoglutarate 5-aminotransferase | N(2)-succinyl-L-ornithinate(1-) + 2-oxoglutarate <=> N-succinyl-L-glutamic 5-semialdehyde(2-) + L-glutamate | intracellular | 2.6.1.81 | ECO103_1941 or MetaCyc_GJA9_1992_MONOMER | -
N-succinyl-L-glutamate amidohydrolase | succinate(2-) + L-glutamate <=> N-(3-carboxylatopropanoyl)-L-glutamate(3-) + H2O | intracellular | 3.5.1.96 | ECO103_1937 or MetaCyc_GJA9_1988_MONOMER | -
N-succinyl-L-glutamate 5-semialdehyde:NAD+ oxidoreductase | 2 H(+) + NADH(2-) + N-(3-carboxylatopropanoyl)-L-glutamate(3-) <=> N-succinyl-L-glutamic 5-semialdehyde(2-) + H2O + NAD(+) | intracellular | 1.2.1.71 | ECO103_1939 or MetaCyc_GJA9_1592_MONOMER or MetaCyc_GJA9_1701_MONOMER or MetaCyc_GJA9_1990_MONOMER or MetaCyc_GJA9_3060_MONOMER or MetaCyc_GJA9_4813_MONOMER | -
L-Glutamate 5-semialdehyde:NAD+ oxidoreductase | H2O + L-glutamic 5-semialdehyde zwitterion + NAD(+) <=> 2 H(+) + NADH(2-) + L-glutamate | intracellular | 1.5.1.12 | ECO103_1060 | -
ATP:L-glutamate 5-phosphotransferase | ATP + L-glutamate <=> L-gamma-glutamyl phosphate(2-) + ADP | intracellular | 2.7.2.11 | ECO103_0257 or MetaCyc_GJA9_266_MONOMER | -
L-glutamate-5-semialdehyde:NADP+ 5-oxidoreductase (phosphorylating) | H(+) + L-gamma-glutamyl phosphate(2-) + NADPH <=> L-glutamic 5-semialdehyde zwitterion + NADP(+) + phosphate | intracellular | 1.2.1.41 | ECO103_0258 or MetaCyc_GJA9_267_MONOMER | -
L-Ornithine:2-oxo-acid aminotransferase | L-ornithinium(1+) + 2-oxoglutarate <=> L-glutamic 5-semialdehyde zwitterion + L-glutamate | intracellular | 2.6.1.13 | - | -
R03314 | H(+) + H2O + (S)-1-pyrroline-5-carboxylate <=> L-glutamic 5-semialdehyde zwitterion | intracellular | - | - | -
glutamate putrescine ligase | H(+) + gamma-L-glutamylputrescinium(1+) + ADP + phosphate <=> putrescine + ATP + L-glutamate | intracellular | 6.3.1.11 | ECO103_1461 | -
4-(Glutamylamino)butanoate amidohydrolase | 4-(L-gamma-glutamylamino)butanoate + H2O <=> 4-aminobutanoate + L-glutamate | intracellular | 3.5.1.94 | ECO103_1462 | -
4-aminobutanal:NAD+ 1-oxidoreductase | H2O + 4-ammoniobutanal + NAD(+) <=> 2 H(+) + NADH(2-) + 4-aminobutanoate | intracellular | 1.2.1.-, 1.2.1.19, 1.2.1.3 | ECO103_1574 | -
L-glutamate:NAD+ oxidoreductase (deaminating) | H2O + NAD(+) + L-glutamate <=> H(+) + NADH(2-) + NH4(+) + 2-oxoglutarate | intracellular | 1.4.1.2, 1.4.1.3, 1.4.1.4 | ECO103_1954 or ECO103_0973 or ECO103_3959 or ECO103_3960 | -
putrescine:2-oxoglutarate aminotransferase | putrescine + 2-oxoglutarate <=> 4-ammoniobutanal + L-glutamate | intracellular | 2.6.1.29, 2.6.1.82 | ECO103_3818 | -
N2-Acetyl-L-ornithine:L-glutamate N-acetyltransferase | L-ornithinium(1+) + N-acetyl-L-glutamate(2-) <=> N(2)-acetyl-L-ornithine zwitterion + L-glutamate | intracellular | 2.3.1.35 | ECO103_4713 | -
N2-Acetyl-L-ornithine amidohydrolase | H2O + N(2)-acetyl-L-ornithine zwitterion <=> L-ornithinium(1+) + acetate | intracellular | 3.5.1.14, 3.5.1.16 | ECO103_4713 or MetaCyc_GJA9_4882_MONOMER | -
Carbamoyl-phosphate:L-ornithine carbamoyltransferase | H(+) + L-citrulline zwitterion + phosphate <=> L-ornithinium(1+) + carbamoyl phosphate(2-) | intracellular | 2.1.3.3 | ECO103_5050 or MetaCyc_GJA9_5238_MONOMER | -
L-Arginine amidinohydrolase | H2O + L-argininium(1+) <=> L-ornithinium(1+) + urea | intracellular | 3.5.3.1 | - | -
N-acetyl-L-citrulline amidohydrolase | H2O + N-acetyl-L-citrullinate <=> L-citrulline zwitterion + acetate | intracellular | 3.5.1.16, 3.5.1.- | ECO103_4713 or MetaCyc_GJA9_4882_MONOMER | -
N-Acetylputrescine acetylhydrolase | putrescine + acetate <=> N-acetylputrescinium + H2O | intracellular | 3.5.1.62 | ECO103_1723 | -
L-Citrulline:L-aspartate ligase (AMP-forming) | H(+) + diphosphate(3-) + AMP + (N(omega)-L-arginino)succinate(1-) <=> L-citrulline zwitterion + ATP + L-aspartate(1-) | intracellular | 6.3.4.5 | ECO103_3920 or MetaCyc_GJA9_4056_MONOMER | -
N4-Acetylaminobutanal:NAD+ oxidoreductase | 2 H(+) + NADH(2-) + 4-acetamidobutanoate <=> 4-acetamidobutanal + H2O + NAD(+) | intracellular | 1.2.1.3 | MetaCyc_GJA9_1592_MONOMER or MetaCyc_GJA9_1701_MONOMER or MetaCyc_GJA9_3060_MONOMER or MetaCyc_GJA9_4813_MONOMER | -
Creatinine iminohydrolase | H(+) + creatinine + H2O <=> NH4(+) + N-methylhydantoin | intracellular | 3.5.4.1, 3.5.4.21 | ECO103_0319 | -
4-Guanidinobutanamide amidohydrolase | H2O + 4-guanidiniumylbutanamide(1+) <=> 4-guanidinobutanoic acid zwitterion + NH4(+) | intracellular | 3.5.1.4 | MetaCyc_GJA9_646_MONOMER or MetaCyc_GJA9_5167_MONOMER | -
L-proline:(acceptor) oxidoreductase | H(+) + AH2 + (S)-1-pyrroline-5-carboxylate <=> L-proline + an oxidized electron acceptor | intracellular | 1.5.99.8 | ECO103_1060 or ECO103_0361 or MetaCyc_GJA9_1092_MONOMER | -
ATP:N-acetyl-L-glutamate 5-phosphotransferase | ATP + N-acetyl-L-glutamate(2-) <=> N-acetyl-L-gamma-glutamyl phosphate(3-) + ADP | intracellular | 2.7.2.8 | ECO103_4715 or MetaCyc_GJA9_4884_MONOMER | -
succinyl-CoA:L-arginine N2-succinyltransferase | H(+) + CoA + N(2)-(3-carboxylatopropionyl)-L-arginine(1-) <=> L-argininium(1+) + succinyl-CoA(5-) | intracellular | 2.3.1.109 | ECO103_1940 | -
2-(Nomega-L-arginino)succinate arginine-lyase (fumarate-forming) | L-argininium(1+) + fumarate(2-) <=> (N(omega)-L-arginino)succinate(1-) | intracellular | 4.3.2.1 | ECO103_4716 or MetaCyc_GJA9_4885_MONOMER | -

Subsystem: Arginine and proline metabolism